One subsystem of 544645.0 (lanl/friendlyNets), a genome-scale metabolic model of Butyricimonas virosa: 19 reactions and 18 genes.
The model file names no subsystems; reactions are grouped by the subsystem or pathway that their identifiers have in BiGG, VMH, KEGG or MetaCyc, so a group may be only a fragment of its pathway.

1. phosphoenolpyruvate:D-arabinose-5-phosphate C-(1-carboxyvinyl)transferase (phosphate-hydrolysing, 2-carboxy-2-oxoethyl-forming), EC 2.5.1.55, 4.1.2.16
   H2O + Phosphoenolpyruvate + D-Arabinose5-phosphate -> 3-Deoxy-D-manno-octulosonate8-phosphate + Phosphate  (cytosol)
   Genes: QRO49798.1

2. 3-Deoxy-D-manno-octulosonate-8-phosphate 8-phosphohydrolase, EC 3.1.3.45
   H2O + 3-Deoxy-D-manno-octulosonate8-phosphate -> KDO + Phosphate  (cytosol)
   Genes: QRO48705.1

3. CTP:3-deoxy-D-manno-octulosonate cytidylyltransferase, EC 2.7.7.38
   CTP + KDO -> CMP-KDO + PPi + H+  (cytosol)
   Genes: QRO50387.1

4. CMP-3-deoxy-D-manno-oct-2-ulosonate:(KDO)-lipid IVA 3-deoxy-D-manno-oct-2-ulosonate transferase, EC 2.4.99.13
   KDO-lipid IV(A) + CMP-KDO <-> CMP + H+ + kdo2-lipid iva  (cytosol)
   Genes: QRO50117.1

5. Endotoxin Synthesis (lauroyl transferase), EC 2.3.1.-, 2.3.1.241
   kdo2-lipid iva + Dodecanoyl-ACP -> Lauroyl-KDO2-lipid IV(A) + ACP  (cytosol)
   Genes: QRO51128.1 or QRO49954.1

6. Endotoxin Synthesis (myristoyl transferase), EC 2.3.1.-
   Lauroyl-KDO2-lipid IV(A) + Myristoyl-ACP -> kdo2-lipid a + ACP  (cytosol)

7. CMP-3-deoxy-D-manno-oct-2-ulosonate:lipid IVA 3-deoxy-D-manno-oct-2-ulosonate transferase, EC 2.4.99.12
   CMP-KDO + Lipid IV(A) <-> CMP + H+ + KDO-lipid IV(A)  (cytosol)
   Genes: QRO50117.1

8. D-glycero-beta-D-manno-heptose-7-phosphate aldose-ketose-isomerase, EC 5.3.1.28
   Sedoheptulose7-phosphate <-> D-Glycero-D-manno-heptose7-phosphate  (cytosol)
   Genes: QRO51859.1

9. ATP:D-glycero-beta-D-manno-heptose 7-phosphate 1-phosphotransferase, EC 2.7.1.167
   D-Glycero-D-manno-heptose7-phosphate + ATP -> D-Glycero-D-manno-heptose1-7-bisphosphate + ADP + H+  (cytosol)
   Genes: QRO51628.1 or QRO50626.1 or QRO51628.1 or QRO50626.1

10. D-glycero-beta-D-manno-heptose 1,7-bisphosphate 7-phosphohydrolase, EC 3.1.3.82
   H2O + D-Glycero-D-manno-heptose1-7-bisphosphate -> D-Glycero-D-manno-heptose1-phosphate + Phosphate  (cytosol)
   Genes: QRO48943.1

11. ATP:D-glycero-beta-D-manno-heptose 1-phosphate adenylyltransferase, EC 2.7.7.70
   ATP + D-Glycero-D-manno-heptose1-phosphate -> ADP-D-glycero-D-manno-heptose + PPi  (cytosol)
   Genes: QRO51628.1 or QRO50626.1 or QRO51628.1 or QRO50626.1

12. ADP-D-glycero-D-manno-heptose 6-epimerase, EC 5.1.3.20
   ADP-D-glycero-D-manno-heptose -> ADP-L-glycero-D-manno-heptose  (cytosol)

13. (R)-3-Hydroxytetradecanoly-[acyl-carrier-protein]:UDP-N-acetyl-glucosamine 3-O-(3-hydroxytetradecanoyl)transferase, EC 2.3.1.129
   UDP-N-acetylglucosamine + H+ + HMA -> UDP-3-O-(beta-hydroxymyristoyl)-N-acetylglucosamine + ACP  (cytosol)
   Genes: QRO50735.1 or QRO50036.1

14. UDP-3-O-[(3R)-3-hydroxymyristoyl]-N-acetylglucosamine amidohydrolase, EC 3.5.1.108
   UDP-3-O-(beta-hydroxymyristoyl)-N-acetylglucosamine + H2O <-> Acetate + UDP-3-O-(beta-hydroxymyristoyl)-D-glucosamine  (cytosol)
   Genes: QRO50037.1

15. (3R)-3-hydroxymyristoyl-[acyl-carrier protein]:UDP-3-O-[(3R)-3-hydroxymyristoyl]-alpha-D-glucosamine N-acetyltransferase, EC 2.3.1.191
   UDP-3-O-(beta-hydroxymyristoyl)-D-glucosamine + HMA -> UDP-2,3-bis(3-hydroxytetradecanoyl)glucosamine + ACP  (cytosol)
   Genes: QRO50038.1

16. UDP-2,3-bis(3-hydroxytetradecanoyl)glucosamine:2,3-bis-(3-hydroxytetradecanoyl)-alpha-D-glucosaminyl-1-phosphate 2,3-bis(3-hydroxytetradecanoyl)-glucosaminyltransferase, EC 2.4.1.182
   UDP-2,3-bis(3-hydroxytetradecanoyl)glucosamine + Lipid X <-> UDP + Lipid A disaccharide  (cytosol)
   Genes: QRO50580.1 or QRO51639.1

17. ATP:2,3,2',3'-tetrakis(3-hydroxytetradecanoyl)-D-glucosaminyl-beta-D-1,6-glucosaminyl-alpha-phosphate 4-O'-phosphotransferase, EC 2.7.1.130
   Lipid A disaccharide + ATP -> Lipid IV(A) + ADP + H+  (cytosol)
   Genes: QRO52099.1

18. UDP-2,3-bis[(3R)-3-hydroxymyristoyl]-alpha-D-glucosamine 2,3-bis[(3R)-3-hydroxymyristoyl]-beta-D-glucosaminyl 1-phosphate phosphohydrolase, EC 3.6.1.54
   H2O + UDP-2,3-bis(3-hydroxytetradecanoyl)glucosamine -> 2 H+ + UMP + Lipid X  (cytosol)
   Genes: QRO51858.1

19. D-glycero-alpha-D-manno-heptose 7-phosphate aldose-ketose-isomerase, EC 5.3.1.28
   Sedoheptulose7-phosphate <-> (5R)-5-[(1R)-1-hydroxy-2-(phosphonatooxy)ethyl]-alpha-D-lyxopyranose  (cytosol)
   Genes: QRO51859.1

Genes: QRO52099.1, QRO49798.1, QRO51628.1, QRO50626.1, QRO48705.1, QRO48943.1, QRO50580.1, QRO51639.1, QRO50038.1, QRO51859.1, QRO50037.1, QRO50387.1, QRO51128.1, QRO49954.1, QRO50117.1, QRO50735.1, QRO50036.1, QRO51858.1

Subsystem: Lipopolysaccharide biosynthesis